NAD metabolism in Klebsiella pneumoniae subsp pneumoniae DSM 30104
Subsystem of AGORA2 Klebsiella pneumoniae subsp pneumoniae DSM 30104, a genome-scale metabolic model of Klebsiella pneumoniae subsp pneumoniae DSM 30104, version 2.01. It holds 22 reactions and 31 genes.
Reactions are grouped by the subsystem they have in other AGORA2 strains.

1. L-aspartate oxidase (ASPO1), EC 1.4.3.16
   L-aspartate + H2O + O2 -> Hydrogen peroxide + Ammonium + Oxaloacetate  (cytoplasm)
   Genes: UUU_RS04525 or WP_004144357.1
   MetaNetX MNXR81763

2. L-aspartate oxidase (ASPO2), EC 1.4.3.16
   L-aspartate + NAD+ -> 2 H+ + Iminoaspartate + NADH  (cytoplasm)
   Genes: WP_004211378.1
   MetaNetX MNXR68417

3. quinolinate synthase (QULNS), EC 4.1.99.-
   Dihydroxyacetone phosphate + Iminoaspartate -> 2 H2O + phosphate + quinolinate(2-)  (cytoplasm)
   Genes: WP_025861924.1 or UUU_RS09960
   MetaNetX MNXR84092

4. Nicotinate-Nucleotide Diphosphorylase (Carboxylating) (NNDPR), EC 2.4.2.19
   2 H+ + 5-Phospho-alpha-D-ribose 1-diphosphate + quinolinate(2-) -> CO2 + Nicotinate D-ribonucleotide + Diphosphate  (cytoplasm)
   Genes: UUU_RS0114810 or WP_025861708.1
   Rhea 12736; KEGG R03348; MetaNetX MNXR101980

5. Nicotinate-Nucleotide Adenylyltransferase (NNATr), EC 2.7.7.1, 2.7.7.18
   ATP + H+ + Nicotinate D-ribonucleotide -> Deamino-NAD+ + Diphosphate  (cytoplasm)
   Genes: UUU_RS0116400 or UUU_RS0116400
   Rhea 22863; KEGG R03005; MetaNetX MNXR101978

6. NAD synthase (nh3) (NADS1), EC 6.3.1.5, 6.3.5.1
   ATP + Deamino-NAD+ + Ammonium -> AMP + H+ + NAD+ + Diphosphate  (cytoplasm)
   Genes: UUU_RS08645 or WP_004149360.1
   Rhea 21191; KEGG R00189; MetaNetX MNXR101897

7. NAD Synthase (Glutamine-Hydrolysing) (NADS2), EC 6.3.5.1
   ATP + Deamino-NAD+ + L-glutamine + H2O -> AMP + L-glutamate + H+ + NAD+ + Diphosphate  (cytoplasm)
   Genes: WP_004149360.1
   Rhea 24387; KEGG R00257; MetaNetX MNXR97678

8. Nicotinate-nucleotide dimethylbenzimidazole phosphoribosyltransferase (NNDMBRT), EC 2.4.2.21
   5,6-Dimethylbenzimidazole + Nicotinate D-ribonucleotide -> N1-(5-Phospho-alpha-D-ribosyl)-5,6-dimethylbenzimidazole + H+ + Nicotinate  (cytoplasm)
   Genes: WP_004148988.1 or WP_004143920.1 or UUU_RS05785 or UUU_RS03900
   MetaNetX MNXR3837

9. NAPRTase (NAPRT), EC 2.4.2.11
   H+ + Nicotinate + 5-Phospho-alpha-D-ribose 1-diphosphate -> Nicotinate D-ribonucleotide + Diphosphate  (cytoplasm)
   Genes: UUU_RS09375 or WP_002898217.1
   MetaNetX MNXR101910

10. Nicotinate D-Ribonucleotide Phosphohydrolase (NT5C), EC 3.1.3.-, 3.1.3.5
   H2O + Nicotinate D-ribonucleotide -> Nicotinate D-ribonucleoside + phosphate  (cytoplasm)
   Genes: UUU_RS10835 or UUU_RS01130
   Rhea 30938; KEGG R03346; MetaNetX MNXR102027

11. nucleotide phosphatase (NP1_r), EC 2.4.2.1
   H+ + Nicotinate + alpha-D-Ribose 1-phosphate <-> Nicotinate D-ribonucleoside + phosphate  (cytoplasm)
   Genes: UUU_RS0114475 or WP_002887789.1
   MetaNetX MNXR3856

12. L-aspartate oxidase (ASPO5), EC 1.4.3.16
   L-aspartate + Fumarate -> H+ + Iminoaspartate + Succinate  (cytoplasm)

13. L-aspartate oxidase (ASPO6), EC 1.4.3.16
   L-aspartate + O2 -> Hydrogen peroxide + H+ + Iminoaspartate  (cytoplasm)
   Genes: WP_004144357.1 or UUU_RS04525
   MetaNetX MNXR81767

14. L-aspartate:nad[c]P+ oxidoreductase (deaminating) (L_ASPR), EC 1.4.1.21
   L-aspartate + NADP+ -> 2 H+ + Iminoaspartate + NADPH  (cytoplasm)
   Genes: WP_004211378.1
   MetaNetX MNXR75066

15. NAD Kinase (NADK), EC 2.7.1.23
   ATP + NAD+ -> ADP + H+ + NADP+  (cytoplasm)
   Genes: UUU_RS0122415
   Rhea 18632; KEGG R00104; MetaNetX MNXR101882

16. NAD kinase (dTTP) (NADK2), EC 2.7.1.23
   dTTP + NAD+ -> dTDP + H+ + NADP+  (cytoplasm)
   Genes: UUU_RS0122415
   MetaNetX MNXR94325

17. NADP phosphatase (NADPPPS), EC 3.1.3.-, 3.1.3.1, 3.1.3.2
   H2O + NADP+ -> NAD+ + phosphate  (cytoplasm)
   Genes: WP_002911505.1

18. nicotinamide-nucleotide adenylyltransferase (NMNAT), EC 2.7.7.1, 2.7.7.18
   ATP + H+ + NMN -> NAD+ + Diphosphate  (cytoplasm)
   Genes: UUU_RS0114485 or UUU_RS0116400
   Rhea 21363; KEGG R00137; MetaNetX MNXR95841

19. NMN phosphatase (NMNPH), EC 3.1.3.2
   ADP + H+ + NMN -> ATP + N-Ribosylnicotinamide  (cytoplasm)
   Genes: UUU_RS0114485 or UUU_RS11975
   MetaNetX MNXR4644

20. Purine-Nucleoside Phosphorylase (PNP), EC 2.4.2.-, 2.4.2.1
   phosphate + N-Ribosylnicotinamide <-> H+ + Nicotinamide + alpha-D-Ribose 1-phosphate  (cytoplasm)
   Genes: UUU_RS0114475 or WP_002887789.1
   KEGG R02294; MetaNetX MNXR103048

21. nicotinamidase (NNAM), EC 3.5.1.19
   H2O + Nicotinamide -> Nicotinate + Ammonium  (cytoplasm)
   Genes: WP_002898927.1 or UUU_RS0117895
   MetaNetX MNXR83458

22. NAD(P) transhydrogenase (B-specific) (THD1), EC 1.6.1.1
   NAD+ + NADPH <-> NADH + NADP+  (cytoplasm)
   Genes: UUU_RS01100 or WP_002883016.1 or UUU_RS08045 or WP_002903386.1 or UUU_RS08040
   MetaNetX MNXR3771